GCA_000018045.1 (dienerlab/2026_strain_course): putrescine degradation IV
Organism: an organism or community that the file does not name
4 reactions and 11 genes.

reaction | equation | compartment | EC | gene rule | PMID
3-aminopropanal:NAD+ oxidoreductase | 2 H+ + NADH + beta-Alanine <=> H2O + NAD + 3-Aminopropanal | cytosol | 1.2.1.3 | CP000822_1_1101 or CP000822_1_1206 or CP000822_1_1231 or CP000822_1_1289 or CP000822_1_2136 or CP000822_1_3325 or CP000822_1_3338 or CP000822_1_3857 or CP000822_1_4186 | -
4-aminobutanal:NAD+ 1-oxidoreductase | H2O + NAD + 4-Aminobutanal => 2 H+ + NADH + GABA | cytosol | 1.2.1.3 | CP000822_1_1101 or CP000822_1_1206 or CP000822_1_1231 or CP000822_1_1289 or CP000822_1_2136 or CP000822_1_3325 or CP000822_1_3338 or CP000822_1_3857 or CP000822_1_4186 | -
rxn05118 | 4-Aminobutanal <=> H2O + 1-Pyrroline | cytosol | 2.6.1.82 | CP000822_1_1476 or CP000822_1_3726 | -
1-pyrroline dehydrogenase | 2 H2O + NAD + 1-Pyrroline => 2 H+ + NADH + GABA | cytosol | 1.2.1.19 | CP000822_1_1206 or CP000822_1_1231 or CP000822_1_1289 or CP000822_1_2136 or CP000822_1_3325 or CP000822_1_3338 or CP000822_1_3857 or CP000822_1_4186 | -

Genes: CP000822_1_1101, CP000822_1_1206, CP000822_1_1231, CP000822_1_1289, CP000822_1_2136, CP000822_1_3325, CP000822_1_3338, CP000822_1_3857, CP000822_1_4186, CP000822_1_1476, CP000822_1_3726